# Sulfur cycle - Pseudomonas putida HB3267
KEGG pathway ppuh01320
Organism: Pseudomonas putida HB3267 (Prokaryotes > Bacteria > other Gammaproteobacteria > Pseudomonas)
Derived from the reference map by orthology, which does not show that the pathway is active here.
Class: Pathway map

Sulfur is one of the six most common chemical elements CHNOPS that constitute living organisms. This map shows a biogeochemical cycle of sulfur compounds and how different microorganisms are responsible for chemical transformations under different environments including atmospheric, hydrospheric and lithospheric environments. Details of chemical reactions and responsible enzymes are shown in map00920 for Sulfur metabolism. Here chemical transformations are represented by KEGG modules, including sulfur reduction from elemental sulfur to hydrogen sulfide by sulfur-reducing bacteria and archaea, sulfide oxidation from hydrogen sulfide to elemental sulfur by sulfur-oxidizing phototrophs, sulfur oxidataion from thiosulfate to sulfate by sulfur-oxidizing chemotrophs, dissimilatory sulfate reduction by sulfate-reducing bacteria and archaea, and assimilatory sulfate reduction by both prokaryotes and eukaryotes excluding animals.

## Assimilatory sulfate reduction, sulfate => H2S (module M00176, complete in this genome)
Step 1: Sulfate => Adenylyl sulfate. ATP + Sulfate <=> Diphosphate + Adenylyl sulfate (R00529, EC 2.7.7.4). Catalysed by bifunctional enzyme CysN/CysC: B479_22075; sulfate adenylyltransferase subunit 2: B479_22080.
Step 2: Adenylyl sulfate => 3'-Phosphoadenylyl sulfate. ATP + Adenylyl sulfate <=> ADP + 3'-Phosphoadenylyl sulfate (R00509, EC 2.7.1.25). Catalysed by bifunctional enzyme CysN/CysC: B479_22075.
Step 3: 3'-Phosphoadenylyl sulfate => Sulfite. Thioredoxin + 3'-Phosphoadenylyl sulfate <=> Thioredoxin disulfide + Sulfite + Adenosine 3',5'-bisphosphate (R02021, EC 1.8.4.8). Catalysed by phosphoadenosine phosphosulfate reductase: B479_09455.
Step 4: Sulfite => Hydrogen sulfide. Hydrogen sulfide + 3 NADP+ + 3 H2O <=> Sulfite + 3 NADPH + 3 H+ (R00858, EC 1.8.1.2). Catalysed by sulfite reductase (NADPH) flavoprotein alpha-component: B479_04800, B479_06545; sulfite reductase (NADPH) hemoprotein beta-component: B479_09690.

## Further reactions
  Thiosulfate => Tetrathionate. 2 Thiosulfate + 2 Ferricytochrome c <=> Tetrathionate + 2 Ferrocytochrome c (R00029, EC 1.8.2.2). Catalysed by thiosulfate dehydrogenase: B479_16450.
  Thiosulfate => Sulfate. Thiosulfate + 5 H2O + 8 Ferricytochrome c <=> 2 Sulfate + 8 Ferrocytochrome c + 10 H+ (R10151). Catalysed by sulfur-oxidizing protein SoxY: B479_11535.
  Hydrogen sulfide => L-Cysteine. O-Acetyl-L-serine + Hydrogen sulfide <=> L-Cysteine + Acetate (R00897, EC 2.5.1.47). Catalysed by cysteine synthase: B479_19530.

## Modules complete in this genome
  Cysteine biosynthesis, serine => cysteine (M00021)
  Assimilatory sulfate reduction, sulfate => H2S (M00176)
